One subsystem of Nwino SBML fbc format (chaplenf/microBiome-v2.1), a genome-scale metabolic model of an organism or community that the file does not name: 15 reactions and 8 genes.
The model file names no subsystems; reactions are grouped by the subsystem or pathway that their identifiers have in BiGG, VMH, KEGG or MetaCyc, so a group may be only a fragment of its pathway.

- 2 Pyruvate + H+ → CO2 + ALCTT in the cytosol. 2-Acetolactate pyruvate-lyase (carboxylating) (EC 2.2.1.6), no gene assigned.
- NADPH + H+ + ALCTT → NADP + 2,3-Dihydroxy-isovalerate in the cytosol. 2,3-Dihydroxy-3-methylbutanoate:NADP+ oxidoreductase (isomerizing) (EC 1.1.1.86), encoded by peg__SBML_DOT__2578.
- 2,3-Dihydroxy-isovalerate → H2O + 3-Methyl-2-oxobutanoate in the cytosol. 2,3-Dihydroxy-3-methylbutanoate hydro-lyase (EC 4.2.1.9), encoded by peg__SBML_DOT__683.
- H2O + 3-Methyl-2-oxobutanoate + 5-10-Methylenetetrahydrofolate ⇌ Tetrahydrofolate + 2-Dehydropantoate in the cytosol. 5,10-Methylenetetrahydrofolate:3-methyl-2-oxobutanoate (EC 2.1.2.11), encoded by peg__SBML_DOT__1437.
- NADP + Pantoate ⇌ NADPH + H+ + 2-Dehydropantoate in the cytosol. (R)-Pantoate:NADP+ 2-oxidoreductase (EC 1.1.1.169), encoded by peg__SBML_DOT__2578.
- ATP + Pantetheine → ADP + Phosphopantetheine in the cytosol. ATP:pantothenate 4'-phosphotransferase (EC 2.7.1.33, 2.7.1.34), no gene assigned.
- ATP + Phosphopantetheine ⇌ PPi + Dephospho-CoA in the cytosol. ATP:pantetheine-4'-phosphate adenylyltransferase (EC 2.7.7.3), no gene assigned.
- ATP + Dephospho-CoA → ADP + CoA in the cytosol. ATP:dephospho-CoA 3'-phosphotransferase (EC 2.7.1.24), encoded by peg__SBML_DOT__493.
- H2O + ACP ⇌ Phosphopantetheine + apo-ACP in the cytosol. [Acyl-carrier-protein] 4'-pantetheine-phosphohydrolase (EC 3.1.4.14), encoded by GAP_FILLING.
- CoA + apo-ACP ⇌ Adenosine 3-5-bisphosphate + ACP in the cytosol. CoA:apo-[acyl-carrier-protein] pantetheinephosphotransferase (EC 2.7.8.-, 2.7.8.7), encoded by peg__SBML_DOT__1162.
- ATP + N-Pantothenoylcysteine → ADP + (R)-4'-Phosphopantothenoyl-L-cysteine in the cytosol. ATP:pantothenate 4'-phosphotransferase (EC 2.7.1.33), no gene assigned.
- H+ + (R)-4'-Phosphopantothenoyl-L-cysteine → CO2 + Phosphopantetheine in the cytosol. N-[(R)-4'-Phosphopantothenoyl]-L-cysteine carboxy-lyase (EC 4.1.1.36), encoded by peg__SBML_DOT__40.
- ATP + PAN ⇌ ADP + 4-phosphopantothenate in the cytosol. ATP:pantothenate 4'-phosphotransferase (EC 2.7.1.33), encoded by peg__SBML_DOT__509.
- CTP + L-Cysteine + 4-phosphopantothenate → PPi + CMP + (R)-4'-Phosphopantothenoyl-L-cysteine in the cytosol. phosphopantothenate-cysteine ligase (EC 6.3.2.5), encoded by peg__SBML_DOT__40.
- ATP + L-Cysteine + 4-phosphopantothenate → PPi + AMP + (R)-4'-Phosphopantothenoyl-L-cysteine in the cytosol. (R)-4'-Phosphopantothenate:L-cysteine ligase (EC 6.3.2.5, 6.3.2.51), encoded by peg__SBML_DOT__40.

Subsystem: Pantothenate and CoA biosynthesis